Tyrosine Biosynthesis (PW327587)

Organism: Raoultella planticola ATCC 33531
Category: Metabolic
Propagated by homology from PW000806

Description:
Tyrosine is one of the amino acid used in protein synthesis. The tyrosine biosynthesis pathways is connected with the chorismate biosynthesis pathway. Chorismate biosynthesis produce the chorismate, which can further be converted to prephenate by T-protein. Combined with cofactor, NAD, prephenate has been further converted to 4-Hydroxyphenylpyruvic acid by T-protein with generated NADH and carbon dioxide. Tyrosine aminotransferase catalyzes 4-Hydroxyphenylpyruvic acid to tyrosine, and also converts glutamic acid to oxoglutaric acid. Tyrosine will be further catalyzed into various molecules such as 2-iminoacetate, p-Cresol, 5'Deoxyadenosine and L-Methionine; or it will be exported from cell via the lysine exporter.